Beta-alanine metabolism in Staphylococcus aureus M1126
Subsystem of AGORA2 Staphylococcus aureus M1126, a genome-scale metabolic model of Staphylococcus aureus M1126, version 2.01. It holds 4 reactions and 3 genes.

1. Aminobutyraldehyde Dehydrogenase (ABUTD), EC 1.2.1.-, 1.2.1.19, 1.2.1.3
   4-Aminobutanal + H2O + NAD+ -> 4-Aminobutanoate + 2 H+ + NADH  (cytosol)
   Genes: WW7_RS14185 or WW7_RS13250

2. 4-Aminobutyraldehyde:nad[c]+ oxidoreductase (ABUTR), EC 1.2.1.3
   4-Aminobutanal + H2O + NADP+ <-> 4-Aminobutanoate + 2 H+ + NADPH  (cytosol)
   Genes: WW7_RS13250 or WW7_RS14185

3. Aspartate 1-Decarboxylase (ASP1DC), EC 4.1.1.11, 4.1.1.15
   L-aspartate + H+ -> beta-alanine + CO2  (cytosol)
   Genes: 1169266.3.2445.peg

4. Beta-Aminopropion Aldehyde:NAD+ Oxidoreductase (BAMPPALDOX)
   beta-Aminopropion aldehyde + H2O + NAD+ -> beta-alanine + 2 H+ + NADH  (cytosol)
   Genes: WW7_RS14185 or WW7_RS13250

Genes: WW7_RS14185, WW7_RS13250, 1169266.3.2445.peg